SRR9220405.asm1 (Gibbons-Lab/2021_microbiome_course_data): Anaplerotic Reactions
Organism: an organism or community that the file does not name
8 reactions and 11 genes.
The model file names no subsystems; reactions are grouped by the subsystem or pathway that their identifiers have in BiGG, VMH, KEGG or MetaCyc, so a group may be only a fragment of its pathway.

- Isocitrate => Glyoxylate + Succinate in the cytosol. Isocitrate lyase (EC 4.1.3.1), encoded by k141_59_4.
- Acetyl-CoA + Glyoxylate + H2O => CoA + H+ + L-Malate in the cytosol. Malate synthase (EC 2.3.3.9), encoded by k141_104_36 or k141_59_3.
- L-Malate + NAD+ => CO2 + NADH + Pyruvate in the cytosol. Malic enzyme (NAD) (EC 1.1.1.38, 1.1.1.39), encoded by k141_110_46 or k141_33_15.
- L-Malate + NADP+ => CO2 + NADPH + Pyruvate in the cytosol. Malic enzyme (NADP) (EC 1.1.1.40), encoded by k141_110_46 or k141_33_15.
- H2O + Diphosphate => H+ + 2 Phosphate in the cytosol. Inorganic diphosphatase (EC 3.6.1.1), encoded by k141_110_6 or k141_126_215 or k141_126_255 or k141_30_46.
- H2O + Inorganic triphosphate => H+ + Phosphate + Diphosphate in the cytosol. Inorganic triphosphatase (EC 3.6.1.25), encoded by k141_110_6 or k141_126_255.
- CO2 + H2O + Phosphoenolpyruvate => H+ + Oxaloacetate + Phosphate in the cytosol. Phosphoenolpyruvate carboxylase (EC 4.1.1.31), encoded by k141_121_126.
- ATP + Oxaloacetate => ADP + CO2 + Phosphoenolpyruvate in the cytosol. Phosphoenolpyruvate carboxykinase (EC 4.1.1.49), encoded by k141_78_154.

Genes: k141_59_4, k141_104_36, k141_59_3, k141_110_46, k141_33_15, k141_110_6, k141_126_215, k141_126_255, k141_30_46, k141_121_126, k141_78_154